One subsystem of 626932.0 (lanl/friendlyNets), a genome-scale metabolic model of Alistipes indistinctus: 13 reactions and 16 genes.
The model file names no subsystems; reactions are grouped by the subsystem or pathway that their identifiers have in BiGG, VMH, KEGG or MetaCyc, so a group may be only a fragment of its pathway.

1. ATP:oxaloacetate carboxy-lyase (transphosphorylating;phosphoenolpyruvate-forming), EC 4.1.1.49
   Oxaloacetate + ATP => CO2 + Phosphoenolpyruvate + ADP  (cytosol)
   Genes: BCG53479.1

2. 2-phospho-D-glycerate hydro-lyase (phosphoenolpyruvate-forming), EC 4.2.1.11
   2-Phospho-D-glycerate <=> H2O + Phosphoenolpyruvate  (cytosol)
   Genes: BCG53609.1

3. ATP:pyruvate 2-O-phosphotransferase, EC 2.7.1.40
   ATP + Pyruvate => ADP + Phosphoenolpyruvate + H+  (cytosol)
   Genes: BCG55128.1

4. D-Glyceraldehyde-3-phosphate:NAD+ oxidoreductase(phosphorylating), EC 1.2.1.12, 1.2.1.59
   NAD + Phosphate + Glyceraldehyde3-phosphate <=> 1,3-Bisphospho-D-glycerate + NADH + H+  (cytosol)
   Genes: BCG53379.1

5. ATP:3-phospho-D-glycerate 1-phosphotransferase, EC 2.7.2.3
   3-Phosphoglycerate + ATP <=> ADP + 1,3-Bisphospho-D-glycerate  (cytosol)
   Genes: BCG53496.1

6. beta-D-Glucose 6-phosphate ketol-isomerase, EC 5.3.1.9
   beta-D-Glucose 6-phosphate <=> D-fructose-6-phosphate  (cytosol)
   Genes: BCG54594.1

7. D-glyceraldehyde-3-phosphate aldose-ketose-isomerase, EC 5.3.1.1
   Glyceraldehyde3-phosphate <=> Glycerone-phosphate  (cytosol)
   Genes: BCG54854.1

8. 2-Phospho-D-glycerate 2,3-phosphomutase, EC 5.4.2.1, 5.4.2.11, 5.4.2.12
   2-Phospho-D-glycerate <=> 3-Phosphoglycerate  (cytosol)
   Genes: BCG54644.1 or BCG52973.1

9. Ethanol:NAD+ oxidoreductase, EC 1.1.1.1, 1.1.1.71
   Ethanol + NAD <=> NADH + H+ + Acetaldehyde  (cytosol)
   Genes: BCG54769.1

10. Acetaldehyde:NAD+ oxidoreductase, EC 1.2.1.3, 1.2.1.5
   H2O + NAD + Acetaldehyde => NADH + Acetate + 2 H+  (cytosol)
   Genes: BCG55056.1

11. pyruvate:thiamin diphosphate acetaldehydetransferase (decarboxylating), EC 1.2.4.1, 2.2.1.6, 4.1.1.1
   Pyruvate + TPP + H+ => 2-Hydroxyethyl-ThPP + CO2  (cytosol)
   Genes: BCG54577.1 and BCG54578.1

12. alpha-D-Glucose 1-phosphate 1,6-phosphomutase, EC 5.4.2.2, 5.4.2.5
   Glucose-1-phosphate <=> D-glucose-6-phosphate  (cytosol)
   Genes: BCG52956.1

13. D-glucose 1-epimerase, EC 5.1.3.3
   D-Glucose <=> beta-D-Glucose  (cytosol)
   Genes: BCG55044.1 or BCG54041.1

Subsystem: Glycolysis / Gluconeogenesis